One subsystem of AGORA2 Lactobacillus plantarum subsp plantarum NC8, a genome-scale metabolic model of Lactobacillus plantarum subsp plantarum NC8, version 2.01: 5 reactions and 2 genes.
Reactions are grouped by the subsystem they have in other AGORA2 strains.

- CMP-N-acetyl-beta-neuraminate(2-) + ganglioside GM1 <=> CMP + GD1b + H+ in the cytoplasm. GD1b synthase, encoded by NC8_RS09520.
- N-Acetyl-D-galactosaminyl-1,4-beta-N-acetylneuraminyl-2,3-alpha-D- galactosyl-1,4-beta-D-glucosylceramide + CMP-N-acetyl-beta-neuraminate(2-) <=> CMP + GD2 + H+ in the cytoplasm. GD2 synthase, encoded by NC8_RS09520.
- CMP-N-acetyl-beta-neuraminate(2-) + GT1a <=> CMP + GQ1 + H+ in the cytoplasm. GQ1 synthase, encoded by NC8_RS09520.
- CMP-N-acetyl-beta-neuraminate(2-) + N-acetylneuraminosyl-D-galactosyl-N-acetyl-D-galactosaminyl-(N-acetylneuraminosyl)-D-galactosyl-D-glucosylceramide dianion <=> CMP + GT1b + H+ in the cytoplasm. GT1b synthase, encoded by NC8_RS09520.
- GT1b + H2O => N-acetylneuraminate + GD1b in the cytoplasm. Sialidase, Cytosol (Neu2), encoded by NC8_RS02585.

Genes: NC8_RS09520, NC8_RS02585

Subsystem: O-glycan degradation